One subsystem of iYL1228 strain model KP12778, a genome-scale metabolic model of Klebsiella pneumoniae strain KP12778: 12 reactions and 23 genes.

- Cys Gly C5H10N2O3S + H2O → L-Cysteine + Glycine in the cytosol. Alanyl aminopeptidase (cys-gly) (EC 3.4.11.1, 3.4.11.2, 3.4.11.23), encoded by pepA [KPN_04665] or pepB [KPN_02855] or pepN [KPN_00968] or iscS [KPN_02862].
- L-Cysteine + H2O → Hydrogen sulfide + Ammonium + Pyruvate in the cytosol. Cysteine Desulfhydrase (EC 4.4.1.1, 4.4.1.28, 4.4.1.8), encoded by metC [KPN_03428].
- O-Acetyl-L-serine + Hydrogen sulfide → Acetate + L-Cysteine + H+ in the cytosol. Cysteine synthase (EC 2.5.1.47, 2.5.1.65), encoded by cysM [KPN_02769] or cysK [KPN_02761] or KPN_00409.
- D-Cysteine + H2O → Hydrogen sulfide + Ammonium + Pyruvate in the cytosol. D-cysteine desulfhydrase (EC 4.4.1.15), encoded by yedO [KPN_02417].
- 3-Sulfino-L-alanine + 2 H+ → L-Alanine + Sulfur dioxide in the cytosol. L-cysteine sulfinic acid desulfurase (EC 4.1.1.12, 4.4.1.1), encoded by csdA [KPN_03161].
- Hydrogen cyanide + Mercaptopyruvate → H+ + Pyruvate + Thiocyanate in the cytosol. 3-mercaptopyruvate sulfurtransferase (EC 2.8.1.2), encoded by sseA [KPN_02851].
- ATP C10H12N5O13P3 + GTP C10H12N5O14P3 + H2O + Sulfate → Adenosine 5'-phosphosulfate + GDP C10H12N5O11P2 + Phosphate + Diphosphate in the cytosol. Sulfate adenyltransferase (EC 2.7.7.4), encoded by cysN [KPN_03113] and cysD [KPN_03114].
- Adenosine 5'-phosphosulfate + ATP C10H12N5O13P3 → ADP C10H12N5O10P2 + H+ + 3'-Phosphoadenylyl sulfate in the cytosol. Adenylyl-sulfate kinase (EC 2.7.1.25), encoded by cysC [KPN_03112].
- 3'-Phosphoadenylyl sulfate + Reduced thioredoxin → 2 H+ + Adenosine 3',5'-bisphosphate + Sulfite + Oxidized thioredoxin in the cytosol. Phosphoadenylyl-sulfate reductase (thioredoxin) (EC 1.8.4.8), encoded by (cysH [KPN_03117] and trxC [KPN_02905]) or (cysH [KPN_03117] and trxA [KPN_04282]).
- 5 H+ + 3 NADPH + Sulfite → 3 H2O + Hydrogen sulfide + 3 NADP+ in the cytosol. Sulfite reductase (NADPH2) (EC 1.8.1.2), encoded by cysJ [KPN_03119] and cysI [KPN_03118].
- Glutaredoxin (reduced) + 3'-Phosphoadenylyl sulfate → Glutaredoxin (oxidized) + 2 H+ + Adenosine 3',5'-bisphosphate + Sulfite in the cytosol. Phosphoadenylyl-sulfate reductase (glutaredoxin) (EC 1.8.4.8), encoded by (cysH [KPN_03117] and grxA [KPN_00880]) or (cysH [KPN_03117] and ydhD [KPN_01992]) or cysH [KPN_03117] or (cysH [KPN_03117] and grxC [KPN_03954]).
- Acetyl-CoA + L-Serine ⇌ O-Acetyl-L-serine + CoA in the cytosol. Serine O-acetyltransferase (EC 2.3.1.30), encoded by cysE [KPN_03951].

Genes: cysC, pepA, pepB, pepN, iscS, yedO, metC, cysM, cysK, KPN_00409, csdA, sseA, cysH, trxC, trxA, grxA, ydhD, grxC, cysN, cysD, cysE, cysJ, cysI

Subsystem: Cysteine Metabolism